Purine metabolism in Acinetobacter baumannii strain 470.3352
Subsystem of iCN718 strain model 470.3352, a genome-scale metabolic model of Acinetobacter baumannii strain 470.3352. It holds 41 reactions and 27 genes.

reaction | equation | compartment | EC | gene rule | PMID
5'-nucleotidase (AMP) | AMP C10H12N5O7P + H2O -> Adenosine + Phosphate | cytosol | 3.1.3.5 | ABAYE1047 or ABAYE1886 | -
Adenosine deaminase | Adenosine + H2O + H+ -> Inosine + Ammonium | cytosol | 3.5.4.4 | ABAYE2601 or ABAYE3101 | -
5'-nucleotidase (dAMP) | DAMP C10H12N5O6P + H2O <-> Deoxyadenosine + Phosphate | cytosol | 3.1.3.5, 3.1.3.89 | ABAYE1047 or ABAYE1886 | -
Deoxyadenosine deaminase | Deoxyadenosine + H2O + H+ <-> Deoxyinosine + Ammonium | cytosol | 3.5.4.4 | ABAYE2601 or ABAYE3101 | -
Nucleoside diphosphate kinase  ATPIDP | ATP C10H12N5O13P3 + IDP C10H11N4O11P2 <-> ADP C10H12N5O10P2 + ITP C10H11N4O14P3 | cytosol | 2.7.4.6 | ABAYE3267 | -
Nucleoside triphosphate pyrophosphorylase (itp) | H2O + ITP C10H11N4O14P3 -> H+ + IMP + Diphosphate | cytosol | 3.6.1.-, 3.6.1.8, 3.6.1.9 | ABAYE3179 | -
5'-nucleotidase (IMP) | H2O + IMP -> Inosine + Phosphate | cytosol | 3.1.3.5, 3.1.3.99 | ABAYE1047 or ABAYE1886 | -
Nucleoside-diphosphate kinase (ATP dIDP) | ATP C10H12N5O13P3 + DIDP; 2'-deoxyinosine-5'-diphosphate(3-) <-> ADP C10H12N5O10P2 + DITP(4-) | cytosol | 2.7.4.6 | ABAYE3267 | -
Nucleoside triphosphate pyrophosphorylase (ditp) | DITP(4-) + H2O -> DIMP C10H12N4O7P + H+ + Diphosphate | cytosol | 3.6.1.-, 3.6.1.66 | ABAYE3179 | -
GTP diphosphokinase | ATP C10H12N5O13P3 + GTP C10H12N5O14P3 -> AMP C10H12N5O7P + Guanosine 3'-diphosphate 5'-triphosphate + H+ | cytosol | 2.7.6.5 | ABAYE3181 | -
Guanosine-3',5'-bis(diphosphate) 3'-diphosphatase | H2O + Guanosine 3',5'-bis(diphosphate) <-> GDP C10H12N5O11P2 + Diphosphate | cytosol | 3.1.7.2 | ABAYE0310 | -
Adenylate kinase | AMP C10H12N5O7P + ATP C10H12N5O13P3 <-> 2 ADP C10H12N5O10P2 | cytosol | 2.7.4.3 | ABAYE2767 | -
Ribonucleoside-diphosphate reductase (ADP) | ADP C10H12N5O10P2 + Reduced thioredoxin -> DADP C10H12N5O9P2 + H2O + Oxidized thioredoxin | cytosol | 1.17.4.1 | ABAYE3065 and ABAYE3067 | -
Nucleoside-diphosphate kinase (ATP:dADP) | ATP C10H12N5O13P3 + DADP C10H12N5O9P2 <-> ADP C10H12N5O10P2 + DATP C10H12N5O12P3 | cytosol | 2.7.4.6 | ABAYE3267 | -
Guanylate kinase  GMPdATP | DATP C10H12N5O12P3 + GMP C10H12N5O8P <-> DADP C10H12N5O9P2 + GDP C10H12N5O11P2 | cytosol | 2.7.4.8 | ABAYE0312 | -
Deoxyadenylate kinase | ATP C10H12N5O13P3 + DAMP C10H12N5O6P <-> ADP C10H12N5O10P2 + DADP C10H12N5O9P2 | cytosol | 2.7.4.11, 2.7.4.13, 2.7.4.3 | ABAYE2767 | -
Nucleoside-diphosphate kinase (ATP:GDP) | ATP C10H12N5O13P3 + GDP C10H12N5O11P2 <-> ADP C10H12N5O10P2 + GTP C10H12N5O14P3 | cytosol | 2.7.4.6 | ABAYE3267 | -
Ribonucleoside-diphosphate reductase (GDP) | GDP C10H12N5O11P2 + Reduced thioredoxin -> DGDP C10H12N5O10P2 + H2O + Oxidized thioredoxin | cytosol | 1.17.4.1 | ABAYE3065 and ABAYE3067 | -
Deoxyguanylate kinase (dGMP:ATP) | ATP C10H12N5O13P3 + DGMP C10H12N5O7P <-> ADP C10H12N5O10P2 + DGDP C10H12N5O10P2 | cytosol | 2.7.4.12, 2.7.4.13, 2.7.4.8 | ABAYE0312 | -
Nucleoside-diphosphate kinase (ATP:dGDP) | ATP C10H12N5O13P3 + DGDP C10H12N5O10P2 <-> ADP C10H12N5O10P2 + DGTP C10H12N5O13P3 | cytosol | 2.7.4.6 | ABAYE3267 | -
Nucleoside triphosphate tripolyhydrolase | DGTP C10H12N5O13P3 + H2O -> Deoxyguanosine + Inorganic triphosphate | cytosol | 3.1.5.1 | ABAYE0911 | -
5'-nucleotidase (dGMP) | DGMP C10H12N5O7P + H2O <-> Deoxyguanosine + Phosphate | cytosol | 3.1.3.5, 3.1.3.89 | ABAYE1047 or ABAYE1886 | -
Nucleoside triphosphate pyrophosphorylase (dgtp) | DGTP C10H12N5O13P3 + H2O -> DGMP C10H12N5O7P + H+ + Diphosphate | cytosol | 3.6.1.-, 3.6.1.19, 3.6.1.9 | ABAYE3179 | -
ADPribose diphosphatase | ADPribose C15H21N5O14P2 + H2O -> AMP C10H12N5O7P + 2 H+ + Alpha-D-Ribose 5-phosphate | cytosol | 3.6.1.13 | ABAYE3519 | -
Phosphoribosylpyrophosphate synthetase | ATP C10H12N5O13P3 + Alpha-D-Ribose 5-phosphate <-> AMP C10H12N5O7P + H+ + 5-Phospho-alpha-D-ribose 1-diphosphate | cytosol | 2.7.6.1 | ABAYE1789 or ABAYE2981 | -
Hypoxanthine phosphoribosyltransferase (Hypoxanthine) | Hypoxanthine + 5-Phospho-alpha-D-ribose 1-diphosphate -> IMP + Diphosphate | cytosol | 2.4.2.8 | ABAYE3887 | -
Xanthine phosphoribosyltransferase | 5-Phospho-alpha-D-ribose 1-diphosphate + Xanthine -> Diphosphate + Xanthosine 5'-phosphate | cytosol | 2.4.2.22, 2.4.2.8 | ABAYE3887 | -
5'-nucleotidase (XMP) | H2O + Xanthosine 5'-phosphate -> Phosphate + Xanthosine | cytosol | 3.1.3.5 | ABAYE1047 or ABAYE1886 | -
Adenine phosphoribosyltransferase | Adenine + 5-Phospho-alpha-D-ribose 1-diphosphate <-> AMP C10H12N5O7P + Diphosphate | cytosol | 2.4.2.7, 2.4.2.8 | ABAYE3887 | -
Ap4A hydrolase | P1,P4-Bis(5'-adenosyl) tetraphosphate + H2O -> 2 ADP C10H12N5O10P2 + 2 H+ | cytosol | 3.6.1.41 | ABAYE0491 | -
Hypoxanthine dehydrogenase | H2O + Hypoxanthine + Nicotinamide adenine dinucleotide <-> H+ + Nicotinamide adenine dinucleotide - reduced + Xanthine | cytosol | 1.17.1.4 | ABAYE1114 and ABAYE1115 | -
Xanthine dehydrogenase | H2O + Nicotinamide adenine dinucleotide + Xanthine <-> H+ + Nicotinamide adenine dinucleotide - reduced + Urate C5H4N4O3 | cytosol | 1.17.1.4 | ABAYE1114 and ABAYE1115 | -
Guanine deaminase | Guanine + H2O + H+ <-> Ammonium + Xanthine | cytosol | 3.5.4.3 | ABAYE2396 or ABAYE3885 | -
Polyphosphate phosphohydrolase | Guanosine 3,5-bis(diphosphate) + H+ + Phosphate -> Guanosine 3'-diphosphate 5'-triphosphate + H2O | cytosol | - | ABAYE3154 | -
Nucleoside triphosphate pyrophosphorylase (gtp) | GTP C10H12N5O14P3 + H2O -> GMP C10H12N5O8P + H+ + Diphosphate | cytosol | 3.6.1.-, 3.6.1.8, 3.6.1.9 | ABAYE3179 | -
5'-nucleotidase (GMP) | GMP C10H12N5O8P + H2O -> Guanosine + Phosphate | cytosol | 3.1.3.5 | ABAYE1047 or ABAYE1886 | -
Nucleoside triphosphate pyrophosphorylase (xtp) | H2O + XTP -> H+ + Diphosphate + Xanthosine 5'-phosphate | cytosol | 3.6.1.-, 3.6.1.66 | ABAYE3179 | -
Phosphoribosylaminoimidazole carboxylase | 5-amino-1-(5-phospho-D-ribosyl)imidazole + CO2 <-> 5-amino-1-(5-phospho-D-ribosyl)imidazole-4-carboxylate + H+ | cytosol | 4.1.1.21 | ABAYE1027 | -
ATPB | ATP C10H12N5O13P3 -> ADP C10H12N5O10P2 + Phosphate | cytosol | - | ABAYE3296 | -
ATAH_1 | Allantoate + H2O + H+ <-> (-)-Ureidoglycolate + Urea CH4N2O | cytosol | - | ABAYE2292 | -
Ureidoglycolate hydrolase | H2O + 2 H+ + (-)-Ureidoglycolate -> CO2 + Glyoxylate + 2 Ammonium | cytosol | 3.5.1.116, 3.5.3.19 | ABAYE0127 | -

Genes: ABAYE1789, ABAYE2981, ABAYE2601, ABAYE3101, ABAYE1047, ABAYE1886, ABAYE0312, ABAYE3267, ABAYE3887, ABAYE0911, ABAYE3181, ABAYE0310, ABAYE2767, ABAYE3065, ABAYE3067, ABAYE3519, ABAYE0491, ABAYE1114, ABAYE1115, ABAYE0127, ABAYE2396, ABAYE3885, ABAYE3154, ABAYE3179, ABAYE1027, ABAYE3296, ABAYE2292